Transport in an organism or community that the file does not name
Subsystem of NP_bin_8_pep (JianfengLiu1/Biohydrogen_GEMs_iMeta), a genome-scale metabolic model of an organism or community that the file does not name. It holds 38 reactions and 18 genes.
The model file names no subsystems; reactions are grouped by the subsystem or pathway that their identifiers have in BiGG, VMH, KEGG or MetaCyc, so a group may be only a fragment of its pathway.

1. 3  AMP transport inout via proton symport
   3 AMP [extracellular space] + H+ [extracellular space] -> 3 AMP [cytosol] + H+ [cytosol]

2. 3  UMP transport in via proton symport
   3 UMP [extracellular space] + H+ [extracellular space] -> 3 UMP [cytosol] + H+ [cytosol]

3. Cobalt (Co+2) transport via diffusion (extracellular to cytoplasm)
   Co2+ [cytosol] <-> Co2+ [extracellular space]
   Genes: NP_bin_8_GM001081

4. Cys Gly transport in via symport
   Cys Gly [extracellular space] + H+ [extracellular space] -> Cys Gly [cytosol] + H+ [cytosol]

5. Copper transport via ABC system, EC 3.6.3.4
   ATP [cytosol] + Copper [extracellular space] + H2O [cytosol] -> ADP [cytosol] + Copper [cytosol] + H+ [cytosol] + Phosphate [cytosol]

6. Iron (II) transport via ABC system
   ATP [cytosol] + Fe2+ [extracellular space] + H2O [cytosol] -> ADP [cytosol] + Fe2+ [cytosol] + H+ [cytosol] + Phosphate [cytosol]
   Genes: NP_bin_8_GM000709 or NP_bin_8_GM001038

7. Iron (III) transport via ABC system, EC 3.6.3.30
   ATP [cytosol] + Iron (Fe3+) [extracellular space] + H2O [cytosol] -> ADP [cytosol] + Iron (Fe3+) [cytosol] + H+ [cytosol] + Phosphate [cytosol]
   Genes: NP_bin_8_GM000710

8. Folate transport via proton simport
   Folate [extracellular space] + H+ [extracellular space] -> Folate [cytosol] + H+ [cytosol]

9. D galactose transport in via proton symport
   D-Galactose [extracellular space] + H+ [extracellular space] -> D-Galactose [cytosol] + H+ [cytosol]
   Genes: NP_bin_8_GM000575

10. H2s transport (diffusion)
   Hydrogen sulfide [cytosol] <-> Hydrogen sulfide [extracellular space]
   Genes: none (spontaneous)

11. L histidine reversible transport via proton symport
   H+ [extracellular space] + L-Histidine [extracellular space] -> H+ [cytosol] + L-Histidine [cytosol]

12. L-isoleucine transport via ABC system
   ATP [cytosol] + H2O [cytosol] + L-Isoleucine [extracellular space] -> ADP [cytosol] + H+ [cytosol] + L-Isoleucine [cytosol] + Phosphate [cytosol]

13. L leucine reversible transport via proton symport
   H+ [extracellular space] + L-Leucine [extracellular space] -> H+ [cytosol] + L-Leucine [cytosol]

14. Lipoate transport via proton symport
   H+ [extracellular space] + Lipoate [extracellular space] -> H+ [cytosol] + Lipoate [cytosol]
   Genes: NP_bin_8_GM000314

15. L LACt3
   H+ [extracellular space] + L-Lactate [cytosol] -> H+ [cytosol] + L-Lactate [extracellular space]

16. Maltose transport via ABC system, EC 3.6.3.19
   ATP [cytosol] + H2O [cytosol] + Maltose [extracellular space] -> ADP [cytosol] + H+ [cytosol] + Maltose [cytosol] + Phosphate [cytosol]

17. D-methionine transport via ABC system
   ATP [cytosol] + H2O [cytosol] + D-Methionine [extracellular space] -> ADP [cytosol] + H+ [cytosol] + D-Methionine [cytosol] + Phosphate [cytosol]
   Genes: NP_bin_8_GM001434

18. L methionine S oxide transport via ABC system
   ATP [cytosol] + H2O [cytosol] + L Methionine S oxide [extracellular space] -> ADP [cytosol] + H+ [cytosol] + L Methionine S oxide [cytosol] + Phosphate [cytosol]
   Genes: NP_bin_8_GM001434

19. L-methionine transport via ABC system
   ATP [cytosol] + H2O [cytosol] + L-Methionine [extracellular space] -> ADP [cytosol] + H+ [cytosol] + L-Methionine [cytosol] + Phosphate [cytosol]
   Genes: NP_bin_8_GM001434

20. Magnesium transport in/out via permease (no H+)
   Magnesium [cytosol] <-> Magnesium [extracellular space]
   Genes: NP_bin_8_GM001081

21. Manganese transport via ABC system, EC 3.6.3.35
   ATP [cytosol] + H2O [cytosol] + Manganese [extracellular space] -> ADP [cytosol] + H+ [cytosol] + Manganese [cytosol] + Phosphate [cytosol]
   Genes: NP_bin_8_GM001414

22. NADH: quinone oxidoreductas, NQR-type
   4 H+ [cytosol] + Sodium [cytosol] + NADH [cytosol] + Ubiquinone-8 [cytosol] -> 3 H+ [periplasm] + Sodium [periplasm] + NAD+ [cytosol] + Ubiquinol-8 [cytosol]
   Genes: NP_bin_8_GM000789 and NP_bin_8_GM001041 and NP_bin_8_GM001042 and NP_bin_8_GM001043

23. Inorganic diphosphatase (sodium translocation)
   H2O [cytosol] + Sodium [cytosol] + Diphosphate [cytosol] -> H+ [cytosol] + Sodium [extracellular space] + 2 Phosphate [cytosol]
   Genes: NP_bin_8_GM001031

24. Riboflavin transport in via proton symport
   H+ [extracellular space] + Riboflavin C17H20N4O6 [extracellular space] -> H+ [cytosol] + Riboflavin C17H20N4O6 [cytosol]

25. Siderophore Mediated Iron Acquisition: Staphyloferrin B transport via ABC
   ATP [cytosol] + H2O [cytosol] + Iron bound extracellular staphyloferrin A [extracellular space] -> ADP [cytosol] + Fe2+ [cytosol] + H+ [cytosol] + Phosphate [cytosol] + Staphyloferrin A [cytosol]
   Genes: NP_bin_8_GM000709

26. Siderophore Mediated Iron Acquisition: Staphyloferrin A export
   ATP [cytosol] + H2O [cytosol] + Staphyloferrin A [cytosol] -> ADP [cytosol] + H+ [cytosol] + Phosphate [cytosol] + Staphyloferrin A [extracellular space]
   Genes: NP_bin_8_GM000709

27. Sulfate transport in via proton symport
   H+ [extracellular space] + Sulfate [extracellular space] -> H+ [cytosol] + Sulfate [cytosol]
   Genes: NP_bin_8_GM000292

28. Spermidine transport via ABC system, EC 3.6.3.31
   ATP [cytosol] + H2O [cytosol] + Spermidine [extracellular space] -> ADP [cytosol] + H+ [cytosol] + Phosphate [cytosol] + Spermidine [cytosol]
   Genes: NP_bin_8_GM000154 or NP_bin_8_GM000156

29. L valine reversible transport via proton symport
   H+ [extracellular space] + L-Valine [extracellular space] -> H+ [cytosol] + L-Valine [cytosol]

30. Acetoin transport via ABC system
   R Acetoin [extracellular space] + ATP [cytosol] + H2O [cytosol] -> R Acetoin [cytosol] + ADP [cytosol] + H+ [cytosol] + Phosphate [cytosol]
   Genes: NP_bin_8_GM000002 or NP_bin_8_GM000513

31. Acetoin efflux  via ABC system
   R Acetoin [cytosol] + ATP [cytosol] + H2O [cytosol] -> R Acetoin [extracellular space] + ADP [cytosol] + H+ [cytosol] + Phosphate [cytosol]
   Genes: NP_bin_8_GM000513

32. Nickel transport via ABC system, EC 3.6.3.24
   ATP [cytosol] + H2O [cytosol] + Nickel [extracellular space] -> ADP [cytosol] + H+ [cytosol] + Nickel [cytosol] + Phosphate [cytosol]
   Genes: NP_bin_8_GM001434

33. Nickel transport in/out via permease(noH+)
   Nickel [cytosol] <-> Nickel [extracellular space]
   Genes: NP_bin_8_GM001081

Boundary reactions, extracellular space, both ways: Methanethiol; Coenzyme A; Chloride; Dihydroxyacetone; Potassium.

Genes: NP_bin_8_GM000002, NP_bin_8_GM000513, NP_bin_8_GM001081, NP_bin_8_GM000709, NP_bin_8_GM001038, NP_bin_8_GM000710, NP_bin_8_GM000575, NP_bin_8_GM000314, NP_bin_8_GM001434, NP_bin_8_GM001414, NP_bin_8_GM000789, NP_bin_8_GM001041, NP_bin_8_GM001042, NP_bin_8_GM001043, NP_bin_8_GM001031, NP_bin_8_GM000292, NP_bin_8_GM000154, NP_bin_8_GM000156